Lactobacillus kunkeei strain LMbo (Tjmoutinho/Lactobacillus): Arginine and proline metabolism
Organism: Apilactobacillus kunkeei
13 reactions and 8 genes.
The model file names no subsystems; reactions are grouped by the subsystem or pathway that their identifiers have in BiGG, VMH, KEGG or MetaCyc, so a group may be only a fragment of its pathway.

reaction | equation | compartment | EC | gene rule | PMID
rxn05127_c: gamma-glutamyl-gamma aminobutyric acid dehydrogenase | H2O + NADP + gamma-glutamyl-gamma-butyraldehyde => NADPH + 2 H+ + gamma-Glutamyl-GABA | cytosol | 1.2.1.- | 148814_._13_._peg_._1095 | -
rxn01851_c: 4-aminobutanal:NAD+ 1-oxidoreductase | H2O + NAD + 4-Aminobutanal => NADH + 2 H+ + GABA | cytosol | 1.2.1.-, 1.2.1.19, 1.2.1.3 | 148814_._13_._peg_._1095 | -
rxn05126_c: rxn05126 | H2O + NAD + gamma-glutamyl-gamma-butyraldehyde => NADH + 2 H+ + gamma-Glutamyl-GABA | cytosol | 1.2.1.- | 148814_._13_._peg_._1095 | -
rxn02465_c: N-acetyl-L-glutamate-5-semialdehyde:NADP+ 5-oxidoreductase (phosphrylating) | NADPH + H+ + n-acetylglutamyl-phosphate => NADP + Phosphate + 2-Acetamido-5-oxopentanoate | cytosol | 1.2.1.38 | 148814_._13_._peg_._1129 | -
rxn01637_c: N2-Acetyl-L-ornithine:2-oxoglutarate aminotransferase | 2-Oxoglutarate + N-Acetylornithine <=> L-Glutamate + 2-Acetamido-5-oxopentanoate | cytosol | 2.6.1.11 | 148814_._13_._peg_._1126 | -
rxn00179_c: ATP:L-glutamate 5-phosphotransferase | ATP + L-Glutamate <=> ADP + L-Glutamyl 5-phosphate | cytosol | 2.7.2.11 | 148814_._13_._peg_._1038 | -
rxn02373_c: L-glutamate-5-semialdehyde:NADP+ 5-oxidoreductase (phosphorylating) | NADPH + H+ + L-Glutamyl 5-phosphate => NADP + Phosphate + L-Glutamate5-semialdehyde | cytosol | 1.2.1.41 | 148814_._13_._peg_._1039 | -
rxn02374_c: L-glutamate 5-semialdehyde dehydratase (spontaneous) | L-Glutamate5-semialdehyde => H2O + H+ + 1-Pyrroline-5-carboxylate | cytosol | - | - | -
rxn00467_c: L-Ornithine:2-oxo-acid aminotransferase | L-Glutamate + L-Glutamate5-semialdehyde => 2-Oxoglutarate + Ornithine | cytosol | 2.6.1.13 | - | -
rxn01636_c: N2-Acetyl-L-ornithine:L-glutamate N-acetyltransferase | L-Glutamate + N-Acetylornithine <=> Ornithine + N-Acetyl-L-glutamate | cytosol | 2.3.1.35 | 148814_._13_._peg_._1128 | -
rxn00470_c: L-ornithine carboxy-lyase (putrescine-forming) | Ornithine + H+ => CO2 + Putrescine | cytosol | 4.1.1.17 | 148814_._13_._peg_._1101 | -
rxn01019_c: Carbamoyl-phosphate:L-ornithine carbamoyltransferase | Ornithine + Carbamoylphosphate => Phosphate + H+ + Citrulline | cytosol | 2.1.3.3 | 148814_._13_._peg_._1125 | -
rxn00192_c: Acetyl-CoA:L-glutamate N-acetyltransferase | Acetyl-CoA + L-Glutamate => CoA + H+ + N-Acetyl-L-glutamate | cytosol | 2.3.1.1 | 148814_._13_._peg_._1128 | -

Genes: 148814_._13_._peg_._1038, 148814_._13_._peg_._1128, 148814_._13_._peg_._1101, 148814_._13_._peg_._1095, 148814_._13_._peg_._1126, 148814_._13_._peg_._1039, 148814_._13_._peg_._1129, 148814_._13_._peg_._1125